One subsystem of EMBL GEMs Butyrivibrio fibrisolvens DSM 3071, a genome-scale metabolic model of Butyrivibrio fibrisolvens DSM 3071: 3 reactions and 2 genes.
The model file names no subsystems; reactions are grouped by the subsystem or pathway that their identifiers have in BiGG, VMH, KEGG or MetaCyc, so a group may be only a fragment of its pathway.

reaction | equation | compartment | EC | gene rule | PMID
L-2,3,4,5-tetrahydrodipicolinate N2-acetyltransferase | Acetyl-CoA + H2O + 2,3,4,5-Tetrahydrodipicolinate -> CoA + N-Acetyl-L-2-amino-6-oxopimelate | cytosol | 2.3.1.89 | WAA20_RS03285 | -
E N-acetyl-L,L-diaminopimelate aminotransferase | L-Glutamate + N-Acetyl-L-2-amino-6-oxopimelate <-> 2-Oxoglutarate + N6-Acetyl-LL-2,6-diaminoheptanedioate | cytosol | 2.6.1.- | WAA20_RS14650 | -
N-acetyl-L,L-diaminopimelate deacetylase | H2O + N6-Acetyl-LL-2,6-diaminoheptanedioate <-> LL-2,6-Diaminoheptanedioate + Acetate | cytosol | 3.5.1.47 | - | -

Genes: WAA20_RS14650, WAA20_RS03285

Subsystem: Lysine biosynthesis